D-Alanine metabolism in Staphylococcus aureus (strain Mu3 / ATCC 700698)
Subsystem of Path2Models BMID000000141219, a genome-scale metabolic model of Staphylococcus aureus (strain Mu3 / ATCC 700698). It holds 4 reactions and 6 genes.
The model assigns no subsystems; reactions are grouped by the KEGG pathway of their KEGG reaction, so a group may be only a fragment of its pathway. Arrows are two-way because the pipeline did not curate directions.

reaction | equation | compartment | EC | gene rule | PMID
D-alanine:D-alanine ligase (ADP-forming) | H(+) + D-alanyl-D-alanine + ADP + phosphate ⇌ 2 D-alanine zwitterion + ATP | intracellular | 6.3.2.4 | SAHV_2068 | -
D-Alanine:2-oxoglutarate aminotransferase | pyruvate + D-glutamate ⇌ D-alanine zwitterion + 2-oxoglutarate | intracellular | 2.6.1.21 | SAHV_1736 | -
alanine racemase | D-alanine zwitterion ⇌ L-alanine zwitterion | intracellular | 5.1.1.1 | SAHV_1387 or SAHV_2055 | -
D-Alanine:poly(ribitol phosphate) ligase (AMP-forming) | H(+) + diphosphate(3-) + AMP + O-D-alanyl-poly(ribitol phosphate) ⇌ D-alanine zwitterion + poly(ribitol phosphate) + ATP | intracellular | 6.1.1.13 | SAHV_0927 or SAHV_0929 | -